One subsystem of blankName (saracardoso/Metabolic_Models), a genome-scale metabolic model of Homo sapiens: 21 reactions and 78 genes.

- glucosylceramide pool + H2O -> ceramide pool + glucose in the lysosome. MAR00787 (EC 3.2.1.45), encoded by GBA1 or SAPCD1.
- dehydroepiandrosterone sulfate + H2O -> dehydroepiandrosterone + H+ + sulfate in the cytosol. MAR00794 (EC 3.1.6.2), encoded by STS.
- H2O + SM pool -> ceramide pool + H+ + phosphocholine in the lysosome. MAR00797 (EC 3.1.4.12), encoded by SMPD3 or SMPD2 or SMPD4 or SMPD1 or ENPP7. Closed in the default model.
- globoside + H2O -> globotriaosylceramide + N-acetylgalactosamine in the lysosome. MAR00808 (EC 3.2.1.52), encoded by HEXB or HEXD or HEXA.
- globotriaosylceramide + H2O -> galactose + LacCer pool in the lysosome. MAR00804 (EC 3.2.1.52), encoded by HEXB or HEXD or HEXA.
- GM1 + H2O -> galactose + GM2 in the lysosome. MAR00832 (EC 3.2.1.23), encoded by LCT and GLB1L and GLB1 and TMPPE.
- GM2 + GM2A -> GM2A-GM2 in the lysosome. MAR00835, encoded by GM2A.
- GM2A-GM2 + H2O -> GM2A + GM3 + N-acetylgalactosamine in the lysosome. MAR00836 (EC 3.2.1.52), encoded by HEXB or HEXD or HEXA.
- GM3 + H2O -> LacCer pool + N-acetylneuraminate in the lysosome. MAR00826 (EC 3.2.1.18), encoded by NEU2 or NEU3 or NEU4 or NEU1.
- H2O + psychosine -> galactose + sphingosine in the lysosome. MAR00914 (EC 3.2.1.46), encoded by GALC. PMID 8281145.
- ceramide pool + UDP-galactose -> D-galactosyl-N-acylsphingosine + H+ + UDP in the cytosol. MAR00919 (EC 2.4.1.45), encoded by UGT8. PMID 9125199, 423891, 423891, 423891, 9125199, 9125199.
- D-galactosyl-N-acylsphingosine + UDP-galactose -> digalactosylceramide + H+ + UDP in the cytosol. MAR00924 (EC 2.4.1.-), encoded by GLT8D1 or B4GALT7 or PIGV or PIGB or POMGNT1 or B4GALT1 or UGGT2 or GALNTL5 or GALNT7 or B4GALT2 or A4GNT or B4GALT6 or PIGZ or GLT8D2 or B4GALT4 or GCNT7 or STT3A or UGGT1 or B4GALNT3 or PIGM or OGT or GBGT1 or B3GNT7 or B4GALT5 or B4GALT3 or B3GALT2 or B3GALNT2 or POGLUT1 or STT3B or B4GALNT2 or MGAT5B or B3GNT2 or B3GALT1 or FUT9 or POFUT3 or QTGAL or B3GNT4 or B3GNT5 or B3GNT8 or B3GNT3 or FUT7 or B4GALNT4 or B3GALT5 or B3GLCT or ALG1L1P or FUT4 or POFUT4 or B3GNT6 or GLT6D1 or MGAT4D or B3GNT9 or ALG1L2. PMID 7930586, 7930586, 7930586.
- ceramide pool + UDP-galactose -> D-galactosyl-N-acylsphingosine + H+ + UDP in the Golgi apparatus. MAR00920 (EC 2.4.1.45), encoded by UGT8. PMID 9125199, 423891, 423891, 423891, 9125199, 9125199.
- D-galactosyl-N-acylsphingosine + UDP-galactose -> digalactosylceramide + H+ + UDP in the Golgi apparatus. MAR00925 (EC 2.4.1.-), encoded by GLT8D1 or B4GALT7 or PIGV or PIGB or POMGNT1 or B4GALT1 or UGGT2 or GALNTL5 or GALNT7 or B4GALT2 or A4GNT or B4GALT6 or PIGZ or GLT8D2 or B4GALT4 or GCNT7 or STT3A or UGGT1 or B4GALNT3 or PIGM or OGT or GBGT1 or B3GNT7 or B4GALT5 or B4GALT3 or B3GALT2 or B3GALNT2 or POGLUT1 or STT3B or B4GALNT2 or MGAT5B or B3GNT2 or B3GALT1 or FUT9 or POFUT3 or QTGAL or B3GNT4 or B3GNT5 or B3GNT8 or B3GNT3 or FUT7 or B4GALNT4 or B3GALT5 or B3GLCT or ALG1L1P or FUT4 or POFUT4 or B3GNT6 or GLT6D1 or MGAT4D or B3GNT9 or ALG1L2. PMID 7930586, 7930586, 7930586. Closed in the default model.
- ceramide pool + UDP-galactose -> D-galactosyl-N-acylsphingosine + H+ + UDP in the endoplasmic reticulum. MAR00921 (EC 2.4.1.45), encoded by UGT8. PMID 9125199, 423891, 423891, 423891, 9125199, 9125199.
- glucosylceramide pool + UDP-galactose -> H+ + LacCer pool + UDP in the cytosol. MAR00926 (EC 2.4.1.-), encoded by GLT8D1 or B4GALT7 or PIGV or PIGB or POMGNT1 or B4GALT1 or UGGT2 or GALNTL5 or GALNT7 or B4GALT2 or A4GNT or B4GALT6 or PIGZ or GLT8D2 or B4GALT4 or GCNT7 or STT3A or UGGT1 or B4GALNT3 or PIGM or OGT or GBGT1 or B3GNT7 or B4GALT5 or B4GALT3 or B3GALT2 or B3GALNT2 or POGLUT1 or STT3B or B4GALNT2 or MGAT5B or B3GNT2 or B3GALT1 or FUT9 or POFUT3 or QTGAL or B3GNT4 or B3GNT5 or B3GNT8 or B3GNT3 or FUT7 or B4GALNT4 or B3GALT5 or B3GLCT or ALG1L1P or FUT4 or POFUT4 or B3GNT6 or GLT6D1 or MGAT4D or B3GNT9 or ALG1L2. PMID 11172001, 11172001, 11172001. Closed in the default model.
- UDP-galactose + ceramide pool -> H+ + UDP + D-galactosyl-N-acylsphingosine in the extracellular. N-Acylsphingosine Galactosyltransferase (EC 2.4.1.47), no gene assigned. PMID 423891, 9125199. Closed in the default model.
- UDP-galactose + ceramide pool -> H+ + UDP + D-galactosyl-N-acylsphingosine in the nucleus. N-Acylsphingosine Galactosyltransferase (EC 2.4.1.47), no gene assigned. PMID 423891, 9125199. Closed in the default model.
- H2O + sulfatide -> D-galactosyl-N-acylsphingosine + H+ + sulfate in the lysosome. MAR00790 (EC 3.1.6.8), encoded by ARSD or ARSA or ARSL.
- D-galactosyl-N-acylsphingosine + PAPS -> H+ + PAP + sulfatide in the lysosome. MAR00792 (EC 2.8.2.11), encoded by GAL3ST1.
- D-galactosyl-N-acylsphingosine + H2O -> ceramide pool + glucose in the lysosome. MAR00793 (EC 3.2.1.46), encoded by GALC.

Genes: GBA1, SAPCD1, ARSD, ARSA, ARSL, GAL3ST1, GALC, STS, SMPD3, SMPD2, SMPD4, SMPD1, ENPP7, HEXB, HEXD, HEXA, NEU2, NEU3, NEU4, NEU1, LCT, GLB1L, GLB1, TMPPE, GM2A, UGT8, GLT8D1, B4GALT7, PIGV, PIGB, POMGNT1, B4GALT1, UGGT2, GALNTL5, GALNT7, B4GALT2, A4GNT, B4GALT6, PIGZ, GLT8D2, B4GALT4, GCNT7, STT3A, UGGT1, B4GALNT3, PIGM, OGT, GBGT1, B3GNT7, B4GALT5, B4GALT3, B3GALT2, B3GALNT2, POGLUT1, STT3B, B4GALNT2, MGAT5B, B3GNT2, B3GALT1, FUT9, POFUT3, QTGAL, B3GNT4, B3GNT5, B3GNT8, B3GNT3, FUT7, B4GALNT4, B3GALT5, B3GLCT, ALG1L1P, FUT4, POFUT4, B3GNT6, GLT6D1, MGAT4D, B3GNT9, ALG1L2

Subsystem: Glycosphingolipid metabolism